De Novo Triacylglycerol Biosynthesis TG(15:0/22:5(4Z,7Z,10Z,13Z,16Z)/18:3(6Z,9Z,12Z)) (SMP0151688)

Organism: Bos taurus
Category: Metabolite Pathway / Metabolic
Propagated by homology from SMP0017447

Summary
A triglyceride (TG, triacylglycerol, TAG, or triacylglyceride) is an ester derived from glycerol and three fatty acids. Triglycerides are the main constituents of body fat in humans and other animals, as well as vegetable fat. They are also present in the blood to enable the bidirectional transference of adipose fat and blood glucose from the liver, and are a major component of human skin oils. (Wikipedia) De novo biosynthesis of triglycerides is also known as the phosphatidic acid pathway, and it is mainly associated with the liver and adipose tissue. All membrane-localized enzymes are coloured dark green in the image. First, dihydroxyacetone phosphate (or glycerone phosphate) from glycolysis is used by the cytosolic enzyme glycerol-3-phosphate dehydrogenase [NAD(+)] to synthesize sn-glycerol 3-phosphate. Second, the mitochondrial outer membrane enzyme glycerol-3-phosphate acyltransferase esterifies an acyl-group to the sn-1 position of sn-glycerol 3-phosphate to form 1-acyl-sn-glycerol 3-phosphate (lysophosphatidic acid or LPA). The next three steps are localized to the endoplasmic reticulum membrane. The enzyme 1-acyl-sn-glycerol-3-phosphate acyltransferase converts LPA into phosphatidic acid (1,2-diacyl-sn-glycerol 3-phosphate) by esterifying an acyl-group to the sn-2 position of the glycerol backbone. Next, magnesium-dependent phosphatidate phosphatase catalyzes the conversion of phosphatidic acid into diacylglycerol. Last, the enzyme diacylglycerol O-acyltransferase synthesizes triacylglycerol from diacylglycerol and a fatty acyl-CoA.

Reactions among these elements
1. Dihydroxyacetone phosphate + NADH => Glycerol 3-phosphate + NAD; enzyme: Glycerol-3-phosphate dehydrogenase [NAD(+)], cytoplasmic (GPD1)
2. Pentadecanoyl-CoA + Glycerol 3-phosphate => Coenzyme A + LysoPA(15:0/0:0); enzyme: Glycerol-3-phosphate acyltransferase (GNPAT), glycerol-3-phosphate acyltransferase
3. LysoPA(15:0/0:0) + Osbondoyl-CoA => Coenzyme A + PA(15:0/22:5(4Z,7Z,10Z,13Z,16Z)); enzyme: 1-Acyl-sn-glycerol-3-phosphate acyltransferase (AGPAT1)
4. PA(15:0/22:5(4Z,7Z,10Z,13Z,16Z)) + Water => DG(15:0/22:5(4Z,7Z,10Z,13Z,16Z)/0:0) + Phosphate; enzyme: Phosphatidate phosphatase
5. DG(15:0/22:5(4Z,7Z,10Z,13Z,16Z)/0:0) + γ-Linolenoyl-CoA => TG(15:0/22:5(4Z,7Z,10Z,13Z,16Z)/18:3(6Z,9Z,12Z)) + Coenzyme A; enzyme: Diacylglycerol O-acyltransferase

Proteins
Glycerol-3-phosphate dehydrogenase [NAD(+)], cytoplasmic (GPD1, Q5EA88)

Metabolites
Coenzyme A; DG(15:0/22:5(4Z,7Z,10Z,13Z,16Z)/0:0); Dihydroxyacetone phosphate; Glycerol 3-phosphate; Hydrogen Ion; LysoPA(15:0/0:0); NAD; NADH; Osbondoyl-CoA; PA(15:0/22:5(4Z,7Z,10Z,13Z,16Z)); Pentadecanoyl-CoA; Phosphate; TG(15:0/22:5(4Z,7Z,10Z,13Z,16Z)/18:3(6Z,9Z,12Z)); Water; γ-Linolenoyl-CoA

References
PMID 16305752, PMID 16276094, PMID 11860120, PMID 19393038, PMID 11827942, PMID 12077321